One subsystem of SRR9220472.asm1 (Gibbons-Lab/2021_microbiome_course_data), a genome-scale metabolic model of an organism or community that the file does not name: 5 reactions and 3 genes.
The model file names no subsystems; reactions are grouped by the subsystem or pathway that their identifiers have in BiGG, VMH, KEGG or MetaCyc, so a group may be only a fragment of its pathway.

1. Benzyl alcohol dehydrogenase, EC 1.1.1.1, 1.1.1.21, 1.1.1.90
   Benzyl alcohol + NAD+ <-> Benzaldehyde + H+ + NADH  (cytosol)
   Genes: k141_20_341
   KEGG R01487, R01763; MetaNetX MNXR96362

2. Benzaldehyde dehydrogenase, EC 1.2.1.28, 1.2.1.29
   Benzaldehyde + H2O + NAD+ <-> Benzoate + 2 H+ + NADH  (cytosol)
   Rhea 11840, 11841; KEGG R01419, R01486; MetaNetX MNXR96365

3. Succinyl:benzoate CoA transferase
   Benzoate + 4 H+ + Succinyl-CoA <-> Benzoyl-CoA + Succinate  (cytosol)
   MetaNetX MNXR104614

4. Benzoylsuccinyl-CoA thiolase
   CoA + 4 H+ + O-Succinylbenzoyl-CoA <-> Benzoyl-CoA + Succinyl-CoA  (cytosol)
   MetaNetX MNXR96324

5. 2-[hydroxy(phenyl)methyl]-succinyl-CoA dehydrogenase
   (Hydroxymethylphenyl)succinyl-CoA + NAD+ <-> H+ + NADH + O-Succinylbenzoyl-CoA  (cytosol)
   Genes: k141_7_181 and k141_7_484
   MetaNetX MNXR100668

Subsystem: Aromatic Compound degradation